De Novo Triacylglycerol Biosynthesis TG(20:4(5Z,8Z,11Z,14Z)/20:5(5Z,8Z,11Z,14Z,17Z)/20:5(5Z,8Z,11Z,14Z,17Z)) (SMP0024952, PW025827)

Organism: Homo sapiens
Category: Metabolic

Summary:
A triglyceride (TG, triacylglycerol, TAG, or triacylglyceride) is an ester derived from glycerol and three fatty acids. Triglycerides are the main constituents of body fat in humans and other animals, as well as vegetable fat. They are also present in the blood to enable the bidirectional transference of adipose fat and blood glucose from the liver, and are a major component of human skin oils. (Wikipedia) De novo biosynthesis of triglycerides is also known as the phosphatidic acid pathway, and it is mainly associated with the liver and adipose tissue. All membrane-localized enzymes are coloured dark green in the image. First, dihydroxyacetone phosphate (or glycerone phosphate) from glycolysis is used by the cytosolic enzyme glycerol-3-phosphate dehydrogenase [NAD(+)] to synthesize sn-glycerol 3-phosphate. Second, the mitochondrial outer membrane enzyme glycerol-3-phosphate acyltransferase esterifies an acyl-group to the sn-1 position of sn-glycerol 3-phosphate to form 1-acyl-sn-glycerol 3-phosphate (lysophosphatidic acid or LPA). The next three steps are localized to the endoplasmic reticulum membrane. The enzyme 1-acyl-sn-glycerol-3-phosphate acyltransferase converts LPA into phosphatidic acid (1,2-diacyl-sn-glycerol 3-phosphate) by esterifying an acyl-group to the sn-2 position of the glycerol backbone. Next, magnesium-dependent phosphatidate phosphatase catalyzes the conversion of phosphatidic acid into diacylglycerol. Last, the enzyme diacylglycerol O-acyltransferase synthesizes triacylglycerol from diacylglycerol and a fatty acyl-CoA.

Proteins:
Glycerol-3-phosphate acyltransferase 1, mitochondrial (GPAM, Q9HCL2); Glycerol-3-phosphate dehydrogenase [NAD(+)], cytoplasmic (GPD1, P21695); 1-acyl-sn-glycerol-3-phosphate acyltransferase alpha (AGPAT1, Q99943); Diacylglycerol O-acyltransferase 1 (DGAT1, O75907); Phosphatidate phosphatase LPIN1 (LPIN1, Q14693)

Metabolites:
Arachidonyl-CoA; Coenzyme A; DG(20:4(5Z,8Z,11Z,14Z)/20:5(5Z,8Z,11Z,14Z,17Z)/0:0); Dihydroxyacetone phosphate; Eicosapentaenoyl-CoA; Glycerol 3-phosphate; Hydrogen Ion; LPA(20:4(5Z,8Z,11Z,14Z)/0:0); NAD; NADH; PA(20:4(5Z,8Z,11Z,14Z)/20:5(5Z,8Z,11Z,14Z,17Z)); Phosphate; TG(20:4(5Z,8Z,11Z,14Z)/20:5(5Z,8Z,11Z,14Z,17Z)/20:5(5Z,8Z,11Z,14Z,17Z)); Water

Reactions:
1. NADH + Dihydroxyacetone phosphate + Hydrogen Ion => NAD + Glycerol 3-phosphate; catalysed by Glycerol-3-phosphate dehydrogenase [NAD(+)], cytoplasmic (GPD1)
2. Arachidonyl-CoA + Glycerol 3-phosphate => Coenzyme A + LPA(20:4(5Z,8Z,11Z,14Z)/0:0); catalysed by Glycerol-3-phosphate acyltransferase 1, mitochondrial (GPAM)
3. Eicosapentaenoyl-CoA + LPA(20:4(5Z,8Z,11Z,14Z)/0:0) => Coenzyme A + PA(20:4(5Z,8Z,11Z,14Z)/20:5(5Z,8Z,11Z,14Z,17Z)); catalysed by 1-acyl-sn-glycerol-3-phosphate acyltransferase alpha (AGPAT1)
4. Water + PA(20:4(5Z,8Z,11Z,14Z)/20:5(5Z,8Z,11Z,14Z,17Z)) => DG(20:4(5Z,8Z,11Z,14Z)/20:5(5Z,8Z,11Z,14Z,17Z)/0:0) + Phosphate; catalysed by Phosphatidate phosphatase LPIN1 (LPIN1)
5. Eicosapentaenoyl-CoA + DG(20:4(5Z,8Z,11Z,14Z)/20:5(5Z,8Z,11Z,14Z,17Z)/0:0) => Coenzyme A + TG(20:4(5Z,8Z,11Z,14Z)/20:5(5Z,8Z,11Z,14Z,17Z)/20:5(5Z,8Z,11Z,14Z,17Z)); catalysed by Diacylglycerol O-acyltransferase 1 (DGAT1)

Linked pathways:
Glycolysis via Dihydroxyacetone phosphate

References:
PMID 18238778, PMID 21873652, PMID 16214399, PMID 8944226, PMID 24549054, PMID 7772607, PMID 14702039, PMID 17974005